342617.7 (emmamglass/PATHGENN): Cysteine and methionine metabolism
Organism: Streptococcus agalactiae CJB111
20 reactions and 29 genes.
The model file names no subsystems; reactions are grouped by the subsystem or pathway that their identifiers have in BiGG, VMH, KEGG or MetaCyc, so a group may be only a fragment of its pathway.
Gene identifiers with a prefix, such as sag:SAG0205, appear to be sequence matches in KEGG and can belong to other species.

- L-Serine + Acetyl-CoA <=> O-Acetyl-L-serine + CoA in the cytosol. Serine Acetyltransferase (EC 2.3.1.30), encoded by sag:SAG0205 or agi:FSB73_22100 or mpl:Mpal_1220.
- H2S + O-Acetyl-L-serine => Acetate + L-Cysteine in the cytosol. Cysteine Synthase (EC 2.5.1.47, 2.5.1.65), encoded by sag:SAG0334.
- H2O + L-Cysteine => H2S + NH3 + Pyruvate + H+ in the cytosol. L-Cysteine Hydrogen-Sulfide-Lyase (Deaminating; Pyruvate-Forming) (EC 4.1.99.1, 4.4.1.1, 4.4.1.28), encoded by fia:NA23_01565 or sagm:BSA_16490.
- Mercaptopyruvate + Sulfite <=> Pyruvate + H2S2O3 in the cytosol. 3-Mercaptopyruvate:cyanide sulfurtransferase (EC 2.8.1.2), encoded by fgu:SD28_01075.
- L-Cystine + H2O <=> Thiocysteine + NH3 + Pyruvate in the cytosol. L-Cystine L-Cysteine-Lyase (Deaminating) (EC 4.4.1.1, 4.4.1.8), encoded by fia:NA23_01565 or sagm:BSA_16490.
- O-Acetyl-L-homoserine + H2S => Acetate + Homocysteine in the cytosol. O-Acetyl-L-Homoserine:Hydrogen Sulfide S-(3-Amino-3-Carboxypropyl)Transferase (EC 2.5.1.49, 4.2.99.10), encoded by tpi:TREPR_0229 or mbry:B1812_01580.
- Homocysteine + 5-Methyltetrahydrofolate <=> L-Methionine + Tetrahydrofolate in the cytosol. 5-Methyltetrahydrofolate:L-homocysteine S-methyltransferase (EC 2.1.1.13), encoded by daa:AKL17_2636 or sagr:SAIL_20510.
- H2O + L-Methionine + trdox <=> L-Methionine S-oxide + trdrd in the cytosol. L-methionine:oxidized-thioredoxin S-oxidoreductase (EC 1.8.4.13, 1.8.4.14), encoded by sag:SAG0827.
- 4-methylthio 2-oxobutyrate + L-Glutamate <=> 2-Oxoglutarate + L-Methionine in the cytosol. 2-keto-4-methylthiobutyrate transamination (EC 2.6.1.5, 2.6.1.57), encoded by mdv:C5Q96_00430.
- H2O + ATP + L-Methionine => Phosphate + PPi + S-Adenosyl-L-methionine + H+ in the cytosol. Methionine Adenosyltransferase (EC 2.5.1.6), encoded by sagm:BSA_6940 or sagm:BSA_9190.
- S-Adenosyl-L-methionine + Homocysteine => S-Adenosyl-homocysteine + L-Methionine + H+ in the cytosol. S-Adenosyl-L-methionine:L-homocysteine S-methyltransferase (EC 2.1.1.10), encoded by sagm:BSA_13840.
- H2O + S-Adenosyl-homocysteine <=> S-Ribosylhomocysteine + Adenine in the cytosol. S-Adenosyl-L-homocysteine homocysteinylribohydrolase (EC 3.2.2.9), encoded by bfm:BP422_16595 or sagm:BSA_16060.
- 5-Methylthioadenosine + H2O <=> 5-Methylthio-D-ribose + Adenine in the cytosol. 5'-methylthioadenosine nucleosidase (EC 3.2.2.16, 3.2.2.9), encoded by bfm:BP422_16595 or sagm:BSA_16060.
- S-Ribosylhomocysteine => N-(3-Oxododecanoyl)homoserine lactone + Homocysteine in the cytosol. S-(5-deoxy-D-ribos-5-yl)-L-homocysteine homocysteine-lyase[(4S)-4,5-dihydroxypentan-2,3-dione-forming] (EC 4.4.1.21), encoded by sag:SAG0305.
- Homocysteine + 5-Methyltetrahydropteroyltri-L-glutamate => L-Methionine + Tetrahydropteroyltri-L-glutamate in the cytosol. 5-Methyltetrahydropteroyltriglutamate---Homocysteine S-Methyltransferase (EC 2.1.1.14), encoded by sak:SAK_1988.
- DNA cytosine + S-Adenosyl-L-methionine <=> DNA 5-methylcytosine + S-Adenosyl-homocysteine + H+ in the cytosol. DNA (cytosine-5-)-methyltransferase (EC 2.1.1.37), encoded by rch:RUM_11950 or sagm:BSA_6960 or mani:DP067_03585 or sgq:SGLAD_v1c04160 or dsw:QR90_05065.
- NAD + 2 L-Cysteine <=> NADH + H+ + L-Cystine in the cytosol. L-Cysteine:Nad+ Oxidoreductase (EC 1.8.1.6), no gene assigned.
- L-Serine <=> Dehydroalanine + H2O in the cytosol. L-Serine hydro-lyase (deaminating) (EC 4.3.1.17), encoded by sagm:BSA_21580 or sag:SAG2145.
- (2R)-2-azaniumyl-4-{[(2R)-2-azaniumyl-2-carboxylatoethyl]sulfanyl}butanoate + H2O => NH3 + Pyruvate + Homocysteine in the cytosol. Beta-cystathionase (EC 4.4.1.8), encoded by fia:NA23_01565 or sagm:BSA_16490.
- 3-Mercaptolactate + NAD <=> NADH + H+ + Mercaptopyruvate in the cytosol. 3-Mercaptolactate:NAD+ oxidoreductase (EC 1.1.1.27), encoded by sag:SAG0959 or sag:SAG0128.

Genes: fgu:SD28_01075, sag:SAG0205, agi:FSB73_22100, mpl:Mpal_1220, daa:AKL17_2636, sagr:SAIL_20510, sagm:BSA_21580, sag:SAG2145, sag:SAG0827, sak:SAK_1988, bfm:BP422_16595, sagm:BSA_16060, fia:NA23_01565, sagm:BSA_16490, sagm:BSA_13840, mdv:C5Q96_00430, sag:SAG0305, rch:RUM_11950, sagm:BSA_6960, mani:DP067_03585, sgq:SGLAD_v1c04160, dsw:QR90_05065, sag:SAG0959, sag:SAG0128, tpi:TREPR_0229, mbry:B1812_01580, sag:SAG0334, sagm:BSA_6940, sagm:BSA_9190